ecModel (SysBioChalmers/EnzymeConstrained_humanModels): Phenylalanine, tyrosine and tryptophan biosynthesis (part 1 of 2)
Organism: Homo sapiens
277 reactions and 51 genes.

1. (No1) (HMR_4214No1)
   O2 [cytosol] + tryptophan [cytosol] + 9.5785e-05 prot_P14902 [extracellular] → L-formylkynurenine [cytosol]
   Genes: IDO1

2. (No1) (HMR_4216No1)
   H2O [cytosol] + L-formylkynurenine [cytosol] + 1.0522e-05 prot_Q63HM1 [extracellular] → formate [cytosol] + H+ [cytosol] + kynurenine [cytosol]
   Genes: AFMID

3. (No1) (HMR_4224No1)
   H2O [cytosol] + kynurenine [cytosol] + 7.9365e-05 prot_Q16719 [extracellular] → alanine [cytosol] + anthranilate [cytosol] + H+ [cytosol]
   Genes: KYNU

4. (reversible) (arm) (arm_HMR_4222_REV)
   AKG + kynurenine → pmet_HMR_4222_REV  (cytosol)
   Genes: AADAT or KYAT3 or KYAT1

5. (reversible) (No1) (HMR_4222_REVNo1)
   6.3131e-07 prot_Q8N5Z0 [extracellular] + pmet_HMR_4222_REV [cytosol] → 4-hydroxy-2-quinolinecarboxylic acid [cytosol] + glutamate [cytosol] + H2O [cytosol]
   Genes: AADAT

6. (arm) (arm_HMR_4222)
   4-hydroxy-2-quinolinecarboxylic acid + glutamate + H2O → pmet_HMR_4222  (cytosol)
   Genes: AADAT or KYAT3 or KYAT1

7. (No1) (HMR_4222No1)
   6.3131e-07 prot_Q8N5Z0 [extracellular] + pmet_HMR_4222 [cytosol] → AKG [cytosol] + kynurenine [cytosol]
   Genes: AADAT

8. (arm) (arm_HMR_4244)
   3-hydroxy-L-kynurenine + AKG → pmet_HMR_4244  (cytosol)
   Genes: AADAT or KYAT3 or KYAT1

9. (No1) (HMR_4244No1)
   6.3131e-07 prot_Q8N5Z0 [extracellular] + pmet_HMR_4244 [cytosol] → 4-(2-amino-3-hydroxyphenyl)-2,4-dioxobutanoate [cytosol] + glutamate [cytosol]
   Genes: AADAT

10. (reversible) (arm) (arm_HMR_4246_REV)
   glutamate + H2O + xanthurenate → pmet_HMR_4246_REV  (cytosol)
   Genes: AADAT or KYAT3 or KYAT1

11. (reversible) (No1) (HMR_4246_REVNo1)
   6.3131e-07 prot_Q8N5Z0 [extracellular] + pmet_HMR_4246_REV [cytosol] → 3-hydroxy-L-kynurenine [cytosol] + AKG [cytosol]
   Genes: AADAT

12. (No1) (HMR_4225No1)
   3-hydroxy-L-kynurenine [cytosol] + H2O [cytosol] + 7.9365e-05 prot_Q16719 [extracellular] → 3-hydroxyanthranilate [cytosol] + alanine [cytosol]
   Genes: KYNU

13. (arm) (arm_HMR_4246)
   3-hydroxy-L-kynurenine + AKG → pmet_HMR_4246  (cytosol)
   Genes: AADAT or KYAT3 or KYAT1

14. (No1) (HMR_4246No1)
   6.3131e-07 prot_Q8N5Z0 [extracellular] + pmet_HMR_4246 [cytosol] → glutamate [cytosol] + H2O [cytosol] + xanthurenate [cytosol]
   Genes: AADAT

15. (reversible) (arm) (arm_HMR_6725_REV)
   glutamate + phenylpyruvate → pmet_HMR_6725_REV  (cytosol)
   Genes: GOT1 or GOT2

16. (reversible) (No1) (HMR_6725_REVNo1)
   8.6266e-07 prot_P17174 [extracellular] + pmet_HMR_6725_REV [cytosol] → AKG [cytosol] + phenylalanine [cytosol]
   Genes: GOT1

17. (arm) (arm_HMR_6725)
   AKG + phenylalanine → pmet_HMR_6725  (cytosol)
   Genes: GOT1 or GOT2

18. (No1) (HMR_6725No1)
   8.6266e-07 prot_P17174 [extracellular] + pmet_HMR_6725 [cytosol] → glutamate [cytosol] + phenylpyruvate [cytosol]
   Genes: GOT1

19. (No2) (HMR_6725No2)
   6.3131e-07 prot_P00505 [extracellular] + pmet_HMR_6725 [cytosol] → glutamate [cytosol] + phenylpyruvate [cytosol]
   Genes: GOT2

20. (arm) (arm_HMR_6768)
   AKG + tyrosine → pmet_HMR_6768  (cytosol)
   Genes: GOT1 or GOT2

21. (No1) (HMR_6768No1)
   8.6266e-07 prot_P17174 [extracellular] + pmet_HMR_6768 [cytosol] → 4-hydroxyphenylpyruvate [cytosol] + glutamate [cytosol]
   Genes: GOT1

22. (No2) (HMR_6768No2)
   6.3131e-07 prot_P00505 [extracellular] + pmet_HMR_6768 [cytosol] → 4-hydroxyphenylpyruvate [cytosol] + glutamate [cytosol]
   Genes: GOT2

23. (No1) (HMR_7628No1)
   O2 [cytosol] + phenylalanine [cytosol] + 1.3275e-08 prot_P30041 [extracellular] → 2-phenylacetamide [cytosol] + CO2 [cytosol] + H2O [cytosol]
   Genes: PRDX6

24. (No1) (HMR_7756No1)
   2-phenylacetamide [cytosol] + H2O [cytosol] + 3.0864e-05 prot_Q6GMR7 [extracellular] → H+ [cytosol] + NH3 [cytosol] + phenylacetate [cytosol]
   Genes: FAAH2

25. (reversible) (No2) (HMR_6725_REVNo2)
   2.5253e-06 prot_P00505 [extracellular] + pmet_HMR_6725_REV [cytosol] → AKG [cytosol] + phenylalanine [cytosol]
   Genes: GOT2

26. (No2) (HMR_4246No2)
   2.2474e-07 prot_Q6YP21 [extracellular] + pmet_HMR_4246 [cytosol] → glutamate [cytosol] + H2O [cytosol] + xanthurenate [cytosol]
   Genes: KYAT3

27. (No3) (HMR_4246No3)
   6.3131e-07 prot_Q16773 [extracellular] + pmet_HMR_4246 [cytosol] → glutamate [cytosol] + H2O [cytosol] + xanthurenate [cytosol]
   Genes: KYAT1

28. (reversible) (No2) (HMR_4246_REVNo2)
   2.2474e-07 prot_Q6YP21 [extracellular] + pmet_HMR_4246_REV [cytosol] → 3-hydroxy-L-kynurenine [cytosol] + AKG [cytosol]
   Genes: KYAT3

29. (reversible) (No3) (HMR_4246_REVNo3)
   6.3131e-07 prot_Q16773 [extracellular] + pmet_HMR_4246_REV [cytosol] → 3-hydroxy-L-kynurenine [cytosol] + AKG [cytosol]
   Genes: KYAT1

30. (No2) (HMR_4244No2)
   2.2474e-07 prot_Q6YP21 [extracellular] + pmet_HMR_4244 [cytosol] → 4-(2-amino-3-hydroxyphenyl)-2,4-dioxobutanoate [cytosol] + glutamate [cytosol]
   Genes: KYAT3

31. (No3) (HMR_4244No3)
   6.3131e-07 prot_Q16773 [extracellular] + pmet_HMR_4244 [cytosol] → 4-(2-amino-3-hydroxyphenyl)-2,4-dioxobutanoate [cytosol] + glutamate [cytosol]
   Genes: KYAT1

32. (No2) (HMR_4222No2)
   2.2474e-07 prot_Q6YP21 [extracellular] + pmet_HMR_4222 [cytosol] → AKG [cytosol] + kynurenine [cytosol]
   Genes: KYAT3

33. (No3) (HMR_4222No3)
   6.3131e-07 prot_Q16773 [extracellular] + pmet_HMR_4222 [cytosol] → AKG [cytosol] + kynurenine [cytosol]
   Genes: KYAT1

34. (reversible) (No2) (HMR_4222_REVNo2)
   6.3131e-07 prot_Q6YP21 [extracellular] + pmet_HMR_4222_REV [cytosol] → 4-hydroxy-2-quinolinecarboxylic acid [cytosol] + glutamate [cytosol] + H2O [cytosol]
   Genes: KYAT3

35. (reversible) (No3) (HMR_4222_REVNo3)
   6.3131e-07 prot_Q16773 [extracellular] + pmet_HMR_4222_REV [cytosol] → 4-hydroxy-2-quinolinecarboxylic acid [cytosol] + glutamate [cytosol] + H2O [cytosol]
   Genes: KYAT1

36. (No1) (HMR_4218No1)
   H2O [cytosol] + L-formylkynurenine [cytosol] + 7.9365e-05 prot_Q16719 [extracellular] → alanine [cytosol] + formylanthranilate [cytosol] + H+ [cytosol]
   Genes: KYNU

37. (No1) (HMR_4219No1)
   formylanthranilate [cytosol] + H2O [cytosol] + 1.0522e-05 prot_Q63HM1 [extracellular] → anthranilate [cytosol] + formate [cytosol] + H+ [cytosol]
   Genes: AFMID

38. (No1) (HMR_4242No1)
   glutaryl-CoA [mitochondria] + H+ [mitochondria] + ubiquinone [mitochondria] + 2.1044e-05 prot_Q92947 [extracellular] → CO2 [mitochondria] + crotonyl-CoA [mitochondria] + ubiquinol [mitochondria]
   Genes: GCDH

39. (No1) (HMR_4243No1)
   FAD [mitochondria] + glutaryl-CoA [mitochondria] + H+ [mitochondria] + 2.1044e-05 prot_Q92947 [extracellular] → CO2 [mitochondria] + crotonyl-CoA [mitochondria] + FADH2 [mitochondria]
   Genes: GCDH

40. (No1) (HMR_6707No1)
   H+ [cytosol] + tryptophan [cytosol] + 0.00011201 prot_P20711 [extracellular] → CO2 [cytosol] + tryptamine [cytosol]
   Genes: DDC

41. (arm) (arm_HMR_6713)
   H2O + O2 + tryptamine → pmet_HMR_6713  (cytosol)
   Genes: AOC1 or MAOB or MAOA

42. (No1) (HMR_6713No1)
   6.9444e-05 prot_P19801 [extracellular] + pmet_HMR_6713 [cytosol] → H+ [cytosol] + H2O2 [cytosol] + indole-3-acetaldehyde [cytosol] + NH3 [cytosol]
   Genes: AOC1

43. (arm) (arm_HMR_6714)
   H2O + indole-3-acetaldehyde + NAD+ → pmet_HMR_6714  (cytosol)
   Genes: ALDH3A2 or ALDH2 or ALDH1B1 or ALDH9A1 or ALDH7A1

44. (No1) (HMR_6714No1)
   2.4582e-05 prot_P51648 [extracellular] + pmet_HMR_6714 [cytosol] → 2 H+ [cytosol] + indoleacetate [cytosol] + NADH [cytosol]
   Genes: ALDH3A2

45. (arm) (arm_HMR_6715)
   indoleacetate + SAM → pmet_HMR_6715  (cytosol)
   Genes: COMT or LRRC51 or TOMT

46. (No1) (HMR_6715No1)
   pmet_HMR_6715 [cytosol] + 0.00028058 prot_P21964 [extracellular] → methyl-indole-3-acetate [cytosol] + SAH [cytosol]
   Genes: COMT

47. (No2) (HMR_6715No2)
   pmet_HMR_6715 [cytosol] + 0.00028058 prot_Q8WZ04 [extracellular] → methyl-indole-3-acetate [cytosol] + SAH [cytosol]
   Genes: LRRC51

48. (No2) (HMR_6714No2)
   2.4582e-05 prot_P05091 [extracellular] + pmet_HMR_6714 [cytosol] → 2 H+ [cytosol] + indoleacetate [cytosol] + NADH [cytosol]
   Genes: ALDH2

49. (No3) (HMR_6714No3)
   2.4582e-05 prot_P30837 [extracellular] + pmet_HMR_6714 [cytosol] → 2 H+ [cytosol] + indoleacetate [cytosol] + NADH [cytosol]
   Genes: ALDH1B1

50. (No4) (HMR_6714No4)
   2.4582e-05 prot_P49189 [extracellular] + pmet_HMR_6714 [cytosol] → 2 H+ [cytosol] + indoleacetate [cytosol] + NADH [cytosol]
   Genes: ALDH9A1

51. (No5) (HMR_6714No5)
   2.4582e-05 prot_P49419 [extracellular] + pmet_HMR_6714 [cytosol] → 2 H+ [cytosol] + indoleacetate [cytosol] + NADH [cytosol]
   Genes: ALDH7A1

52. (No2) (HMR_6713No2)
   7.9365e-05 prot_P27338 [extracellular] + pmet_HMR_6713 [cytosol] → H+ [cytosol] + H2O2 [cytosol] + indole-3-acetaldehyde [cytosol] + NH3 [cytosol]
   Genes: MAOB

53. (No3) (HMR_6713No3)
   7.9365e-05 prot_P21397 [extracellular] + pmet_HMR_6713 [cytosol] → H+ [cytosol] + H2O2 [cytosol] + indole-3-acetaldehyde [cytosol] + NH3 [cytosol]
   Genes: MAOA

54. (No1) (HMR_6716No1)
   5-hydroxy-L-tryptophan [cytosol] + O2 [cytosol] + 9.5785e-05 prot_P14902 [extracellular] → 5-hydroxy-N-formylkynurenine [cytosol]
   Genes: IDO1

55. (No1) (HMR_6717No1)
   5-hydroxy-N-formylkynurenine [cytosol] + H2O [cytosol] + 1.0522e-05 prot_Q63HM1 [extracellular] → 5-hydroxykynurenine [cytosol] + formate [cytosol] + H+ [cytosol]
   Genes: AFMID

56. (No1) (HMR_6718No1)
   5-hydroxykynurenine [cytosol] + H+ [cytosol] + 0.00011201 prot_P20711 [extracellular] → 5-hydroxykynurenamine [cytosol] + CO2 [cytosol]
   Genes: DDC

57. (arm) (arm_HMR_6719)
   5-hydroxykynurenamine + O2 → pmet_HMR_6719  (cytosol)
   Genes: MAOB or MAOA

58. (No1) (HMR_6719No1)
   5.144e-05 prot_P27338 [extracellular] + pmet_HMR_6719 [cytosol] → 4,6-dihydroxyquinoline [cytosol] + H+ [cytosol] + H2O2 [cytosol] + NH3 [cytosol]
   Genes: MAOB

59. (No2) (HMR_6719No2)
   5.144e-05 prot_P21397 [extracellular] + pmet_HMR_6719 [cytosol] → 4,6-dihydroxyquinoline [cytosol] + H+ [cytosol] + H2O2 [cytosol] + NH3 [cytosol]
   Genes: MAOA

60. (No1) (HMR_6743No1)
   noradrenaline [cytosol] + SAM [cytosol] + 0.0058727 prot_P11086 [extracellular] → adrenaline [cytosol] + H+ [cytosol] + SAH [cytosol]
   Genes: PNMT

61. (arm) (arm_HMR_6745)
   adrenaline + H2O + O2 → pmet_HMR_6745  (cytosol)
   Genes: MAOB or MAOA

62. (No1) (HMR_6745No1)
   5.144e-05 prot_P27338 [extracellular] + pmet_HMR_6745 [cytosol] → 3,4-dihydroxymandelaldehyde [cytosol] + H2O2 [cytosol] + methylamine [cytosol]
   Genes: MAOB

63. (arm) (arm_HMR_6753)
   3,4-dihydroxymandelaldehyde + H2O + NAD+ → pmet_HMR_6753  (cytosol)
   Genes: ALDH3B1 or ALDH3A1 or ALDH1A3

64. (No1) (HMR_6753No1)
   6.132e-06 prot_P43353 [extracellular] + pmet_HMR_6753 [cytosol] → 3,4-dihydroxymandelate [cytosol] + 2 H+ [cytosol] + NADH [cytosol]
   Genes: ALDH3B1

65. (arm) (arm_HMR_6755)
   3,4-dihydroxymandelate + SAM → pmet_HMR_6755  (cytosol)
   Genes: COMT or LRRC51 or TOMT

66. (No1) (HMR_6755No1)
   0.00028058 prot_P21964 [extracellular] + pmet_HMR_6755 [cytosol] → H+ [cytosol] + SAH [cytosol] + vanillylmandelate [cytosol]
   Genes: COMT

67. (reversible) (arm) (arm_HMR_6755_REV)
   H+ + SAH + vanillylmandelate → pmet_HMR_6755_REV  (cytosol)
   Genes: COMT or LRRC51 or TOMT

68. (reversible) (No1) (HMR_6755_REVNo1)
   0.00028058 prot_P21964 [extracellular] + pmet_HMR_6755_REV [cytosol] → 3,4-dihydroxymandelate [cytosol] + SAM [cytosol]
   Genes: COMT

69. (reversible) (No2) (HMR_6755_REVNo2)
   0.00028058 prot_Q8WZ04 [extracellular] + pmet_HMR_6755_REV [cytosol] → 3,4-dihydroxymandelate [cytosol] + SAM [cytosol]
   Genes: LRRC51

70. (No2) (HMR_6755No2)
   0.00028058 prot_Q8WZ04 [extracellular] + pmet_HMR_6755 [cytosol] → H+ [cytosol] + SAH [cytosol] + vanillylmandelate [cytosol]
   Genes: LRRC51

71. (No2) (HMR_6753No2)
   6.132e-06 prot_P30838 [extracellular] + pmet_HMR_6753 [cytosol] → 3,4-dihydroxymandelate [cytosol] + 2 H+ [cytosol] + NADH [cytosol]
   Genes: ALDH3A1

72. (No3) (HMR_6753No3)
   6.132e-06 prot_P47895 [extracellular] + pmet_HMR_6753 [cytosol] → 3,4-dihydroxymandelate [cytosol] + 2 H+ [cytosol] + NADH [cytosol]
   Genes: ALDH1A3

73. (arm) (arm_HMR_6754)
   3,4-dihydroxymandelaldehyde + H2O + NADP+ → pmet_HMR_6754  (cytosol)
   Genes: ALDH3B1 or ALDH3A1 or ALDH1A3

74. (No1) (HMR_6754No1)
   7.1592e-06 prot_P43353 [extracellular] + pmet_HMR_6754 [cytosol] → 3,4-dihydroxymandelate [cytosol] + 2 H+ [cytosol] + NADPH [cytosol]
   Genes: ALDH3B1

75. (No2) (HMR_6754No2)
   7.1592e-06 prot_P30838 [extracellular] + pmet_HMR_6754 [cytosol] → 3,4-dihydroxymandelate [cytosol] + 2 H+ [cytosol] + NADPH [cytosol]
   Genes: ALDH3A1

76. (No3) (HMR_6754No3)
   7.1592e-06 prot_P47895 [extracellular] + pmet_HMR_6754 [cytosol] → 3,4-dihydroxymandelate [cytosol] + 2 H+ [cytosol] + NADPH [cytosol]
   Genes: ALDH1A3

77. (No1) (HMR_6756No1)
   3,4-dihydroxymandelaldehyde [cytosol] + H+ [cytosol] + NADH [cytosol] + 5.4466e-07 prot_P11766 [extracellular] → 3,4-dihydroxyphenylethyleneglycol [cytosol] + NAD+ [cytosol]
   Genes: ADH5

78. (reversible) (No1) (HMR_6756_REVNo1)
   3,4-dihydroxyphenylethyleneglycol [cytosol] + NAD+ [cytosol] + 1.5288e-07 prot_P11766 [extracellular] → 3,4-dihydroxymandelaldehyde [cytosol] + H+ [cytosol] + NADH [cytosol]
   Genes: ADH5

79. (No2) (HMR_6745No2)
   5.144e-05 prot_P21397 [extracellular] + pmet_HMR_6745 [cytosol] → 3,4-dihydroxymandelaldehyde [cytosol] + H2O2 [cytosol] + methylamine [cytosol]
   Genes: MAOA

80. (arm) (arm_HMR_6746)
   adrenaline + SAM → pmet_HMR_6746  (cytosol)
   Genes: COMT or LRRC51 or TOMT

81. (No1) (HMR_6746No1)
   0.00028058 prot_P21964 [extracellular] + pmet_HMR_6746 [cytosol] → H+ [cytosol] + L-metanephrine [cytosol] + SAH [cytosol]
   Genes: COMT

82. (arm) (arm_HMR_6747)
   H2O + L-metanephrine + O2 → pmet_HMR_6747  (cytosol)
   Genes: MAOB or MAOA

83. (No1) (HMR_6747No1)
   5.144e-05 prot_P27338 [extracellular] + pmet_HMR_6747 [cytosol] → 3-methoxy-4-hydroxyphenylglycolaldehyde [cytosol] + H2O2 [cytosol] + methylamine [cytosol]
   Genes: MAOB

84. (arm) (arm_HMR_6748)
   3-methoxy-4-hydroxyphenylglycolaldehyde + H2O + NAD+ → pmet_HMR_6748  (cytosol)
   Genes: ALDH3B1 or ALDH3A1 or ALDH1A3

85. (No1) (HMR_6748No1)
   6.132e-06 prot_P43353 [extracellular] + pmet_HMR_6748 [cytosol] → 2 H+ [cytosol] + NADH [cytosol] + vanillylmandelate [cytosol]
   Genes: ALDH3B1

86. (No2) (HMR_6748No2)
   6.132e-06 prot_P30838 [extracellular] + pmet_HMR_6748 [cytosol] → 2 H+ [cytosol] + NADH [cytosol] + vanillylmandelate [cytosol]
   Genes: ALDH3A1

87. (No3) (HMR_6748No3)
   6.132e-06 prot_P47895 [extracellular] + pmet_HMR_6748 [cytosol] → 2 H+ [cytosol] + NADH [cytosol] + vanillylmandelate [cytosol]
   Genes: ALDH1A3

88. (arm) (arm_HMR_6749)
   3-methoxy-4-hydroxyphenylglycolaldehyde + H2O + NADP+ → pmet_HMR_6749  (cytosol)
   Genes: ALDH3B1 or ALDH3A1 or ALDH1A3

89. (No1) (HMR_6749No1)
   7.1592e-06 prot_P43353 [extracellular] + pmet_HMR_6749 [cytosol] → 2 H+ [cytosol] + NADPH [cytosol] + vanillylmandelate [cytosol]
   Genes: ALDH3B1

90. (No2) (HMR_6749No2)
   7.1592e-06 prot_P30838 [extracellular] + pmet_HMR_6749 [cytosol] → 2 H+ [cytosol] + NADPH [cytosol] + vanillylmandelate [cytosol]
   Genes: ALDH3A1

91. (No3) (HMR_6749No3)
   7.1592e-06 prot_P47895 [extracellular] + pmet_HMR_6749 [cytosol] → 2 H+ [cytosol] + NADPH [cytosol] + vanillylmandelate [cytosol]
   Genes: ALDH1A3

92. (No2) (HMR_6747No2)
   5.144e-05 prot_P21397 [extracellular] + pmet_HMR_6747 [cytosol] → 3-methoxy-4-hydroxyphenylglycolaldehyde [cytosol] + H2O2 [cytosol] + methylamine [cytosol]
   Genes: MAOA

93. (No2) (HMR_6746No2)
   0.00028058 prot_Q8WZ04 [extracellular] + pmet_HMR_6746 [cytosol] → H+ [cytosol] + L-metanephrine [cytosol] + SAH [cytosol]
   Genes: LRRC51

94. (arm) (arm_HMR_6750)
   noradrenaline + SAM → pmet_HMR_6750  (cytosol)
   Genes: COMT or LRRC51 or TOMT

95. (No1) (HMR_6750No1)
   0.00028058 prot_P21964 [extracellular] + pmet_HMR_6750 [cytosol] → H+ [cytosol] + normetanephrine [cytosol] + SAH [cytosol]
   Genes: COMT

96. (arm) (arm_HMR_6751)
   H2O + normetanephrine + O2 → pmet_HMR_6751  (cytosol)
   Genes: MAOB or MAOA

97. (No1) (HMR_6751No1)
   5.144e-05 prot_P27338 [extracellular] + pmet_HMR_6751 [cytosol] → 3-methoxy-4-hydroxyphenylglycolaldehyde [cytosol] + H+ [cytosol] + H2O2 [cytosol] + NH3 [cytosol]
   Genes: MAOB

98. (No2) (HMR_6751No2)
   5.144e-05 prot_P21397 [extracellular] + pmet_HMR_6751 [cytosol] → 3-methoxy-4-hydroxyphenylglycolaldehyde [cytosol] + H+ [cytosol] + H2O2 [cytosol] + NH3 [cytosol]
   Genes: MAOA

99. (No2) (HMR_6750No2)
   0.00028058 prot_Q8WZ04 [extracellular] + pmet_HMR_6750 [cytosol] → H+ [cytosol] + normetanephrine [cytosol] + SAH [cytosol]
   Genes: LRRC51

100. (arm) (arm_HMR_6752)
   H2O + noradrenaline + O2 → pmet_HMR_6752  (cytosol)
   Genes: MAOB or MAOA

101. (No1) (HMR_6752No1)
   5.144e-05 prot_P27338 [extracellular] + pmet_HMR_6752 [cytosol] → 3,4-dihydroxymandelaldehyde [cytosol] + H+ [cytosol] + H2O2 [cytosol] + NH3 [cytosol]
   Genes: MAOB

102. (No2) (HMR_6752No2)
   5.144e-05 prot_P21397 [extracellular] + pmet_HMR_6752 [cytosol] → 3,4-dihydroxymandelaldehyde [cytosol] + H+ [cytosol] + H2O2 [cytosol] + NH3 [cytosol]
   Genes: MAOA

103. (No1) (HMR_6774No1)
   homogentisate [cytosol] + O2 [cytosol] + 4.32e-06 prot_Q93099 [extracellular] → 4-maleylacetoacetate [cytosol] + H+ [cytosol]
   Genes: HGD

104. (No1) (HMR_6776No1)
   4-maleylacetoacetate [cytosol] + 5.9866e-07 prot_O43708 [extracellular] → fumarylacetoacetate [cytosol]
   Genes: GSTZ1

105. (No1) (HMR_6778No1)
   fumarylacetoacetate [cytosol] + H2O [cytosol] + 1.2889e-07 prot_P16930 [extracellular] → acetoacetate [cytosol] + fumarate [cytosol] + H+ [cytosol]
   Genes: FAH

106. (No1) (HMR_6787No1)
   H+ [cytosol] + tyrosine [cytosol] + 0.00011201 prot_P20711 [extracellular] → CO2 [cytosol] + tyramine [cytosol]
   Genes: DDC

107. (arm) (arm_HMR_6788)
   SAM + tyramine → pmet_HMR_6788  (cytosol)
   Genes: COMT or LRRC51 or TOMT

108. (No1) (HMR_6788No1)
   0.00028058 prot_P21964 [extracellular] + pmet_HMR_6788 [cytosol] → H+ [cytosol] + N-methyltyramine [cytosol] + SAH [cytosol]
   Genes: COMT

109. (No2) (HMR_6788No2)
   0.00028058 prot_Q8WZ04 [extracellular] + pmet_HMR_6788 [cytosol] → H+ [cytosol] + N-methyltyramine [cytosol] + SAH [cytosol]
   Genes: LRRC51

110. (arm) (arm_HMR_6789)
   H2O + O2 + tyramine → pmet_HMR_6789  (cytosol)
   Genes: AOC1 or MAOB or MAOA

111. (No1) (HMR_6789No1)
   6.9444e-05 prot_P19801 [extracellular] + pmet_HMR_6789 [cytosol] → 4-hydroxyphenylacetaldehyde [cytosol] + H+ [cytosol] + H2O2 [cytosol] + NH3 [cytosol]
   Genes: AOC1

112. (arm) (arm_HMR_6790)
   4-hydroxyphenylacetaldehyde + H2O + NAD+ → pmet_HMR_6790  (cytosol)
   Genes: ALDH3B1 or ALDH3A1 or ALDH1A3

113. (No1) (HMR_6790No1)
   6.132e-06 prot_P43353 [extracellular] + pmet_HMR_6790 [cytosol] → 4-hydroxyphenylacetate [cytosol] + 2 H+ [cytosol] + NADH [cytosol]
   Genes: ALDH3B1

114. (No2) (HMR_6790No2)
   6.132e-06 prot_P30838 [extracellular] + pmet_HMR_6790 [cytosol] → 4-hydroxyphenylacetate [cytosol] + 2 H+ [cytosol] + NADH [cytosol]
   Genes: ALDH3A1

115. (No3) (HMR_6790No3)
   6.132e-06 prot_P47895 [extracellular] + pmet_HMR_6790 [cytosol] → 4-hydroxyphenylacetate [cytosol] + 2 H+ [cytosol] + NADH [cytosol]
   Genes: ALDH1A3

116. (arm) (arm_HMR_6791)
   4-hydroxyphenylacetaldehyde + H2O + NADP+ → pmet_HMR_6791  (cytosol)
   Genes: ALDH3B1 or ALDH3A1 or ALDH1A3

117. (No1) (HMR_6791No1)
   7.1592e-06 prot_P43353 [extracellular] + pmet_HMR_6791 [cytosol] → 4-hydroxyphenylacetate [cytosol] + 2 H+ [cytosol] + NADPH [cytosol]
   Genes: ALDH3B1

118. (No2) (HMR_6791No2)
   7.1592e-06 prot_P30838 [extracellular] + pmet_HMR_6791 [cytosol] → 4-hydroxyphenylacetate [cytosol] + 2 H+ [cytosol] + NADPH [cytosol]
   Genes: ALDH3A1

119. (No3) (HMR_6791No3)
   7.1592e-06 prot_P47895 [extracellular] + pmet_HMR_6791 [cytosol] → 4-hydroxyphenylacetate [cytosol] + 2 H+ [cytosol] + NADPH [cytosol]
   Genes: ALDH1A3

120. (No2) (HMR_6789No2)
   5.2411e-05 prot_P27338 [extracellular] + pmet_HMR_6789 [cytosol] → 4-hydroxyphenylacetaldehyde [cytosol] + H+ [cytosol] + H2O2 [cytosol] + NH3 [cytosol]
   Genes: MAOB

121. (No3) (HMR_6789No3)
   5.2411e-05 prot_P21397 [extracellular] + pmet_HMR_6789 [cytosol] → 4-hydroxyphenylacetaldehyde [cytosol] + H+ [cytosol] + H2O2 [cytosol] + NH3 [cytosol]
   Genes: MAOA

122. (No1) (HMR_6839No1)
   3,5,3-triiodothyronine-4-sulfate [cytosol] + H2O [cytosol] + 4.2867e-05 prot_P08842 [extracellular] → H+ [cytosol] + reverse triiodthyronine [cytosol] + sulfate [cytosol]
   Genes: STS

123. (reversible) (arm) (arm_HMR_6836_REV)
   reverse triiodthyronine + UDP-glucuronate → pmet_HMR_6836_REV  (cytosol)
   Genes: UGT1A6 or UGT1A1 or UGT1A10 or UGT1A4

124. (reversible) (No1) (HMR_6836_REVNo1)
   1.9399e-07 prot_P19224 [extracellular] + pmet_HMR_6836_REV [cytosol] → 3,3,5-triiodo-L-thyronine-beta-D-glucuronoside [cytosol] + H+ [cytosol] + UDP [cytosol]
   Genes: UGT1A6

125. (arm) (arm_HMR_6836)
   3,3,5-triiodo-L-thyronine-beta-D-glucuronoside + H+ + UDP → pmet_HMR_6836  (cytosol)
   Genes: UGT1A6 or UGT1A1 or UGT1A10 or UGT1A4

126. (No1) (HMR_6836No1)
   1.9399e-07 prot_P19224 [extracellular] + pmet_HMR_6836 [cytosol] → reverse triiodthyronine [cytosol] + UDP-glucuronate [cytosol]
   Genes: UGT1A6

127. (reversible) (arm) (arm_HMR_6800_REV)
   thyroxine + UDP-glucuronate → pmet_HMR_6800_REV  (cytosol)
   Genes: UGT1A6 or UGT1A1 or UGT1A10 or UGT1A4

128. (reversible) (No1) (HMR_6800_REVNo1)
   1.9399e-07 prot_P19224 [extracellular] + pmet_HMR_6800_REV [cytosol] → 3,5,3,5-tetraiodo-L-thyronine-beta-D-glucuronoside [cytosol] + H+ [cytosol] + UDP [cytosol]
   Genes: UGT1A6

129. (arm) (arm_HMR_6800)
   3,5,3,5-tetraiodo-L-thyronine-beta-D-glucuronoside + H+ + UDP → pmet_HMR_6800  (cytosol)
   Genes: UGT1A6 or UGT1A1 or UGT1A10 or UGT1A4

130. (No1) (HMR_6800No1)
   pmet_HMR_6800 [cytosol] + 1.9399e-07 prot_P19224 [extracellular] → thyroxine [cytosol] + UDP-glucuronate [cytosol]
   Genes: UGT1A6

131. (No2) (HMR_6800No2)
   pmet_HMR_6800 [cytosol] + 1.9399e-07 prot_P22309 [extracellular] → thyroxine [cytosol] + UDP-glucuronate [cytosol]
   Genes: UGT1A1

132. (No3) (HMR_6800No3)
   pmet_HMR_6800 [cytosol] + 1.9399e-07 prot_Q9HAW8 [extracellular] → thyroxine [cytosol] + UDP-glucuronate [cytosol]
   Genes: UGT1A10

133. (No4) (HMR_6800No4)
   pmet_HMR_6800 [cytosol] + 1.9399e-07 prot_P22310 [extracellular] → thyroxine [cytosol] + UDP-glucuronate [cytosol]
   Genes: UGT1A4

134. (reversible) (No2) (HMR_6800_REVNo2)
   1.9399e-07 prot_P22309 [extracellular] + pmet_HMR_6800_REV [cytosol] → 3,5,3,5-tetraiodo-L-thyronine-beta-D-glucuronoside [cytosol] + H+ [cytosol] + UDP [cytosol]
   Genes: UGT1A1

135. (reversible) (No3) (HMR_6800_REVNo3)
   1.9399e-07 prot_Q9HAW8 [extracellular] + pmet_HMR_6800_REV [cytosol] → 3,5,3,5-tetraiodo-L-thyronine-beta-D-glucuronoside [cytosol] + H+ [cytosol] + UDP [cytosol]
   Genes: UGT1A10

136. (reversible) (No4) (HMR_6800_REVNo4)
   1.9399e-07 prot_P22310 [extracellular] + pmet_HMR_6800_REV [cytosol] → 3,5,3,5-tetraiodo-L-thyronine-beta-D-glucuronoside [cytosol] + H+ [cytosol] + UDP [cytosol]
   Genes: UGT1A4

137. (No2) (HMR_6836No2)
   1.9399e-07 prot_P22309 [extracellular] + pmet_HMR_6836 [cytosol] → reverse triiodthyronine [cytosol] + UDP-glucuronate [cytosol]
   Genes: UGT1A1

138. (No3) (HMR_6836No3)
   1.9399e-07 prot_Q9HAW8 [extracellular] + pmet_HMR_6836 [cytosol] → reverse triiodthyronine [cytosol] + UDP-glucuronate [cytosol]
   Genes: UGT1A10

139. (No4) (HMR_6836No4)
   1.9399e-07 prot_P22310 [extracellular] + pmet_HMR_6836 [cytosol] → reverse triiodthyronine [cytosol] + UDP-glucuronate [cytosol]
   Genes: UGT1A4

140. (reversible) (No2) (HMR_6836_REVNo2)
   1.9399e-07 prot_P22309 [extracellular] + pmet_HMR_6836_REV [cytosol] → 3,3,5-triiodo-L-thyronine-beta-D-glucuronoside [cytosol] + H+ [cytosol] + UDP [cytosol]
   Genes: UGT1A1

141. (reversible) (No3) (HMR_6836_REVNo3)
   1.9399e-07 prot_Q9HAW8 [extracellular] + pmet_HMR_6836_REV [cytosol] → 3,3,5-triiodo-L-thyronine-beta-D-glucuronoside [cytosol] + H+ [cytosol] + UDP [cytosol]
   Genes: UGT1A10